One subsystem of SRR9274614.asm1 (Gibbons-Lab/2021_microbiome_course_data), a genome-scale metabolic model of an organism or community that the file does not name: 4 reactions and 1 gene.
The model file names no subsystems; reactions are grouped by the subsystem or pathway that their identifiers have in BiGG, VMH, KEGG or MetaCyc, so a group may be only a fragment of its pathway.

1. Ferrypioverdine  Pputida specific  Ton dependent transport
   Ferrypyoverdine P putida KT2440 specific [extracellular space] + H+ [periplasm] -> Ferrypyoverdine P putida KT2440 specific [periplasm] + H+ [cytosol]

2. Ferrypyoverdine  dissociation reduction  Pputida specific
   2 Ferrypyoverdine P putida KT2440 specific + Reduced pyrroloquinoline-quinone <-> 2 Fe2+ + 2 H+ + Pyrroloquinoline-quinone + 2 Pyoverdine P putida specific  (periplasm)

3. Pyoverdine export system
   ATP [cytosol] + H2O [cytosol] + Pyoverdine P putida specific [periplasm] -> ADP [cytosol] + H+ [cytosol] + Phosphate [cytosol] + Pyoverdine P putida specific [extracellular space]
   Genes: k141_133_533

4. Ferripyoverdine complex formation  P putida KT2440 specific
   Iron (Fe3+) + Pyoverdine P putida specific <-> Ferrypyoverdine P putida KT2440 specific  (extracellular space)
   Genes: none (spontaneous)

Subsystem: Iron uptake and metabolism